Pathway: Biosynthesis of cofactors - Microbulbifer variabilis (part 2 of 2)
KEGG pathway mvb01240
Organism: Microbulbifer variabilis (Prokaryotes > Bacteria > other Gammaproteobacteria > Microbulbifer)
Derived from the reference map by orthology, which does not show that the pathway is active here.
Only part of this genome's gene assignments is listed here.

## Riboflavin biosynthesis, plants and bacteria, GTP => riboflavin/FMN/FAD (module M00125, partly present)
Step 2: 2,5-Diamino-6-(5-phospho-D-ribosylamino)pyrimidin-4(3H)-one => 5-Amino-6-(5'-phosphoribosylamino)uracil. 2,5-Diamino-6-(5-phospho-D-ribosylamino)pyrimidin-4(3H)-one + H2O <=> 5-Amino-6-(5'-phosphoribosylamino)uracil + Ammonia (R03459, EC 3.5.4.26). Catalysed by diaminohydroxyphosphoribosylaminopyrimidine deaminase / 5-amino-6-(5-phosphoribosylamino)uracil reductase: ribD (MJO52_18085).
Step 3: 5-Amino-6-(5'-phosphoribosylamino)uracil => 5-Amino-6-(5'-phospho-D-ribitylamino)uracil. 5-Amino-6-(5'-phospho-D-ribitylamino)uracil + NADP+ <=> 5-Amino-6-(5'-phosphoribosylamino)uracil + NADPH + H+ (R03458, EC 1.1.1.193). Catalysed by diaminohydroxyphosphoribosylaminopyrimidine deaminase / 5-amino-6-(5-phosphoribosylamino)uracil reductase: ribD.
Step 4: 5-Amino-6-(5'-phospho-D-ribitylamino)uracil => 5-Amino-6-(1-D-ribitylamino)uracil. Reaction R07280.
Step 5: New starting compound: D-Ribulose 5-phosphate => L-3,4-Dihydroxybutan-2-one 4-phosphate. D-Ribulose 5-phosphate <=> L-3,4-Dihydroxybutan-2-one 4-phosphate + Formate (R07281, EC 4.1.99.12). Catalysed by 3,4-dihydroxy 2-butanone 4-phosphate synthase / GTP cyclohydrolase II: ribB.
Step 6: 5-Amino-6-(1-D-ribitylamino)uracil + L-3,4-Dihydroxybutan-2-one 4-phosphate => 6,7-Dimethyl-8-(D-ribityl)lumazine. 5-Amino-6-(1-D-ribitylamino)uracil + L-3,4-Dihydroxybutan-2-one 4-phosphate <=> 6,7-Dimethyl-8-(D-ribityl)lumazine + 2 H2O + Orthophosphate (R04457, EC 2.5.1.78). Catalysed by 6,7-dimethyl-8-ribityllumazine synthase: ribE (MJO52_18070).
Step 7: 6,7-Dimethyl-8-(D-ribityl)lumazine => Riboflavin. 2 6,7-Dimethyl-8-(D-ribityl)lumazine <=> Riboflavin + 5-Amino-6-(1-D-ribitylamino)uracil (R00066, EC 2.5.1.9). Catalysed by riboflavin synthase: MJO52_18080.
Step 8: Riboflavin => FMN. ATP + Riboflavin <=> ADP + FMN (R00549, EC 2.7.1.26). Catalysed by riboflavin kinase / FMN adenylyltransferase: ribF (MJO52_02805).
Step 9: FMN => FAD. ATP + FMN <=> Diphosphate + FAD (R00161, EC 2.7.7.2). Catalysed by riboflavin kinase / FMN adenylyltransferase: ribF.

## Thiamine biosynthesis, prokaryotes, AIR (+ DXP/glycine) => TMP/TPP (module M00895, partly present)
Step 1: Sulfur-carrier protein => Adenylyl-[sulfur-carrier protein]. Sulfur-carrier protein + ATP <=> Adenylyl-[sulfur-carrier protein] + Diphosphate (R07459, EC 2.7.7.73). Catalysed by sulfur carrier protein ThiS adenylyltransferase: MJO52_15170.
Step 2: Adenylyl-[sulfur-carrier protein] => Thiocarboxy-[sulfur-carrier protein]. [Enzyme]-S-sulfanylcysteine + Adenylyl-[sulfur-carrier protein] + Reduced acceptor <=> AMP + Thiocarboxy-[sulfur-carrier protein] + [Enzyme]-cysteine + Acceptor (R07461, EC 2.8.1.4). Catalysed by tRNA uracil 4-sulfurtransferase: thiI (MJO52_20045).
Step 3: New starting compound: Glycine => Iminoglycine. Glycine + Oxygen <=> Iminoglycine + Hydrogen peroxide (R07463, EC 1.4.3.19). Catalysed by glycine oxidase: thiO (MJO52_15190).
Step 4: 1-Deoxy-D-xylulose 5-phosphate + Iminoglycine + Thiocarboxy-[sulfur-carrier protein] => 2-[(2R,5Z)-2-Carboxy-4-methylthiazol-5(2H)-ylidene]ethyl phosphate. 1-Deoxy-D-xylulose 5-phosphate + Iminoglycine + Thiocarboxy-[sulfur-carrier protein] <=> 2-[(2R,5Z)-2-Carboxy-4-methylthiazol-5(2H)-ylidene]ethyl phosphate + Sulfur-carrier protein + 2 H2O (R10247, EC 2.8.1.10). Catalysed by thiazole synthase: MJO52_15180.
Step 5: 2-[(2R,5Z)-2-Carboxy-4-methylthiazol-5(2H)-ylidene]ethyl phosphate => 2-(2-Carboxy-4-methylthiazol-5-yl)ethyl phosphate. Reaction R09977.
Step 6: New starting compound: Aminoimidazole ribotide => 4-Amino-2-methyl-5-(phosphooxymethyl)pyrimidine. Aminoimidazole ribotide + S-Adenosyl-L-methionine <=> 4-Amino-2-methyl-5-(phosphooxymethyl)pyrimidine + 5'-Deoxyadenosine + L-Methionine + Formate + CO (R03472, EC 4.1.99.17). Catalysed by phosphomethylpyrimidine synthase: thiC (MJO52_15195).
Step 7: 4-Amino-2-methyl-5-(phosphooxymethyl)pyrimidine => 4-Amino-5-hydroxymethyl-2-methylpyrimidine diphosphate. ATP + 4-Amino-2-methyl-5-(phosphooxymethyl)pyrimidine <=> ADP + 4-Amino-5-hydroxymethyl-2-methylpyrimidine diphosphate (R04509, EC 2.7.4.7). Catalysed by hydroxymethylpyrimidine/phosphomethylpyrimidine kinase: MJO52_02330; hydroxymethylpyrimidine kinase / phosphomethylpyrimidine kinase / thiamine-phosphate diphosphorylase: thiE (MJO52_15175).
Step 8: 4-Amino-5-hydroxymethyl-2-methylpyrimidine diphosphate + 2-(2-Carboxy-4-methylthiazol-5-yl)ethyl phosphate => Thiamin monophosphate. 4-Amino-5-hydroxymethyl-2-methylpyrimidine diphosphate + 2-(2-Carboxy-4-methylthiazol-5-yl)ethyl phosphate <=> Thiamin monophosphate + Diphosphate + CO2 (R10712, EC 2.5.1.3). Catalysed by hydroxymethylpyrimidine kinase / phosphomethylpyrimidine kinase / thiamine-phosphate diphosphorylase: thiE.
Step 9: Thiamin monophosphate => Thiamin diphosphate. ATP + Thiamin monophosphate <=> ADP + Thiamin diphosphate (R00617, EC 2.7.4.16). Catalysed by thiamine-monophosphate kinase: thiL (MJO52_18060).

## Pimeloyl-ACP biosynthesis, BioC-BioH pathway, malonyl-ACP => pimeloyl-ACP (module M00572, partly present)
Step 1: Malonyl-[acyl-carrier protein] => Malonyl-[acp] methyl ester. S-Adenosyl-L-methionine + Malonyl-[acyl-carrier protein] <=> S-Adenosyl-L-homocysteine + Malonyl-[acp] methyl ester (R09543, EC 2.1.1.197). Catalysed by malonyl-CoA O-methyltransferase: bioC (MJO52_01880).
Step 2: Malonyl-[acp] methyl ester => 3-Ketoglutaryl-[acp] methyl ester. Malonyl-[acp] methyl ester + Malonyl-[acyl-carrier protein] <=> 3-Ketoglutaryl-[acp] methyl ester + CO2 + Acyl-carrier protein (R10115, EC 2.3.1.179, 2.3.1.41). Catalysed by 3-oxoacyl-[acyl-carrier-protein] synthase I: MJO52_00445, fabB (MJO52_02730); 3-oxoacyl-[acyl-carrier-protein] synthase II: MJO52_00460, fabF (MJO52_11660).
Step 3: 3-Ketoglutaryl-[acp] methyl ester => 3-Hydroxyglutaryl-[acp] methyl ester. 3-Ketoglutaryl-[acp] methyl ester + NADPH + H+ <=> 3-Hydroxyglutaryl-[acp] methyl ester + NADP+ (R10116, EC 1.1.1.100). Catalysed by 3-oxoacyl-[acyl-carrier protein] reductase: fabG (MJO52_00455), MJO52_05600, fabG (MJO52_11670).
Step 4: 3-Hydroxyglutaryl-[acp] methyl ester => Enoylglutaryl-[acp] methyl ester. 3-Hydroxyglutaryl-[acp] methyl ester <=> Enoylglutaryl-[acp] methyl ester + H2O (R10117, EC 4.2.1.59). Catalysed by 3-hydroxyacyl-[acyl-carrier-protein] dehydratase: fabZ (MJO52_14880).
Step 5: Enoylglutaryl-[acp] methyl ester => Glutaryl-[acp] methyl ester. Reaction R10118.
Step 6: Glutaryl-[acp] methyl ester => 3-Ketopimeloyl-[acp] methyl ester. Glutaryl-[acp] methyl ester + Malonyl-[acyl-carrier protein] <=> 3-Ketopimeloyl-[acp] methyl ester + CO2 + Acyl-carrier protein (R10119, EC 2.3.1.179, 2.3.1.41). Catalysed by 3-oxoacyl-[acyl-carrier-protein] synthase I: MJO52_00445, fabB; 3-oxoacyl-[acyl-carrier-protein] synthase II: MJO52_00460, fabF.
Step 7: 3-Ketopimeloyl-[acp] methyl ester => 3-Hydroxypimeloyl-[acp] methyl ester. 3-Ketopimeloyl-[acp] methyl ester + NADPH + H+ <=> 3-Hydroxypimeloyl-[acp] methyl ester + NADP+ (R10120, EC 1.1.1.100). Catalysed by 3-oxoacyl-[acyl-carrier protein] reductase: fabG, MJO52_05600.
Step 8: 3-Hydroxypimeloyl-[acp] methyl ester => Enoylpimeloyl-[acp] methyl ester. 3-Hydroxypimeloyl-[acp] methyl ester <=> Enoylpimeloyl-[acp] methyl ester + H2O (R10121, EC 4.2.1.59). Catalysed by 3-hydroxyacyl-[acyl-carrier-protein] dehydratase: fabZ.
Step 9: Enoylpimeloyl-[acp] methyl ester => Pimeloyl-[acyl-carrier protein] methyl ester. Reaction R10122.
Step 10: Pimeloyl-[acyl-carrier protein] methyl ester => Pimeloyl-[acyl-carrier protein]. Reaction R09725.

## De novo pyrimidine biosynthesis, glutamine (+ PRPP) => UMP (module M00051, partly present)
Step 1: L-Glutamine => Carbamoyl phosphate. 2 ATP + L-Glutamine + HCO3- + H2O <=> 2 ADP + Orthophosphate + L-Glutamate + Carbamoyl phosphate (R00575, EC 6.3.5.5). Catalysed by carbamoyl-phosphate synthase large subunit: carB (MJO52_17440); carbamoyl-phosphate synthase small subunit: carA (MJO52_17445).
Step 2: Carbamoyl phosphate => N-Carbamoyl-L-aspartate. Carbamoyl phosphate + L-Aspartate <=> Orthophosphate + N-Carbamoyl-L-aspartate (R01397, EC 2.1.3.2). Catalysed by aspartate carbamoyltransferase catalytic subunit: MJO52_04680.
Step 3: N-Carbamoyl-L-aspartate => (S)-Dihydroorotate. (S)-Dihydroorotate + H2O <=> N-Carbamoyl-L-aspartate (R01993, EC 3.5.2.3). Catalysed by dihydroorotase: pyrC (MJO52_05490).
Step 4: (S)-Dihydroorotate => Orotate. (S)-Dihydroorotate + Quinone <=> Orotate + Hydroquinone (R01868, EC 1.3.5.2). Catalysed by dihydroorotate dehydrogenase: MJO52_12415.
Step 5: Orotate + 5-Phospho-alpha-D-ribose 1-diphosphate => Orotidine 5'-phosphate. Orotidine 5'-phosphate + Diphosphate <=> Orotate + 5-Phospho-alpha-D-ribose 1-diphosphate (R01870, EC 2.4.2.10). Catalysed by orotate phosphoribosyltransferase: pyrE (MJO52_20850).
Step 6: Orotidine 5'-phosphate => UMP. Orotidine 5'-phosphate <=> UMP + CO2 (R00965, EC 4.1.1.23). Catalysed by orotidine-5'-phosphate decarboxylase: pyrF (MJO52_14150).

## Ascorbate biosynthesis, animals, glucose-1P => ascorbate (module M00129, partly present)
Step 1: D-Glucose 1-phosphate => UDP-glucose. UTP + D-Glucose 1-phosphate <=> Diphosphate + UDP-glucose (R00289, EC 2.7.7.9). Catalysed by UTP--glucose-1-phosphate uridylyltransferase: galU (MJO52_02740).
Step 2: UDP-glucose => UDP-glucuronate. UDP-glucose + H2O + 2 NAD+ <=> UDP-glucuronate + 2 NADH + 2 H+ (R00286, EC 1.1.1.22). Catalysed by UDPglucose 6-dehydrogenase: MJO52_19145.
Step 3: UDP-glucuronate => beta-D-Glucuronoside. Reaction R01383.
Step 4: beta-D-Glucuronoside => D-Glucuronate. Reaction R01478.
Step 5: D-Glucuronate => L-Gulonate. Reaction R01481.
Step 6: L-Gulonate => L-Gulono-1,4-lactone. L-Gulono-1,4-lactone + H2O <=> L-Gulonate (R02933, EC 3.1.1.17). Catalysed by gluconolactonase: MJO52_06125, MJO52_09535.
Step 7: L-Gulono-1,4-lactone => Ascorbate. L-Gulono-1,4-lactone + Oxygen <=> L-xylo-Hexulonolactone + Hydrogen peroxide (R03184, EC 1.1.3.8). Catalysed by L-gulonolactone oxidase: MJO52_13895. Then: Ascorbate <=> L-xylo-Hexulonolactone (R00647). Non-enzymatic. Alternatively: L-Gulono-1,4-lactone + Oxygen <=> Ascorbate + Hydrogen peroxide (R10053, EC 1.1.3.8). Catalysed by L-gulonolactone oxidase: MJO52_13895.

## Pantothenate biosynthesis, valine/L-aspartate => pantothenate (module M00119, partly present)
Step 1: L-Valine <=> 3-Methyl-2-oxobutanoic acid. L-Valine + 2-Oxoglutarate <=> 3-Methyl-2-oxobutanoic acid + L-Glutamate (R01214, EC 2.6.1.42). Catalysed by branched-chain amino acid aminotransferase: MJO52_03500, MJO52_19155.
Step 2: 3-Methyl-2-oxobutanoic acid => 2-Dehydropantoate. 5,10-Methylenetetrahydrofolate + 3-Methyl-2-oxobutanoic acid + H2O <=> Tetrahydrofolate + 2-Dehydropantoate (R01226, EC 2.1.2.11). Catalysed by 3-methyl-2-oxobutanoate hydroxymethyltransferase: panB (MJO52_17065).
Step 3: 2-Dehydropantoate => (R)-Pantoate. Reaction R02472.
Step 4: New starting compound: L-Aspartate => beta-Alanine. L-Aspartate <=> beta-Alanine + CO2 (R00489, EC 4.1.1.11). Catalysed by aspartate 1-decarboxylase: panD (MJO52_01615).
Step 5: (R)-Pantoate + beta-Alanine => Pantothenate. ATP + (R)-Pantoate + beta-Alanine <=> AMP + Diphosphate + Pantothenate (R02473, EC 6.3.2.1). Catalysed by pantoate--beta-alanine ligase: panC (MJO52_01610).

## C1-unit interconversion, prokaryotes (module M00140, partly present)
Step 1: Tetrahydrofolate => 5,10-Methylenetetrahydrofolate. 5,10-Methylenetetrahydrofolate + Glycine + H2O <=> Tetrahydrofolate + L-Serine (R00945, EC 2.1.2.1). Catalysed by glycine hydroxymethyltransferase: MJO52_18095.
Step 2: 5,10-Methylenetetrahydrofolate <=> 5,10-Methenyltetrahydrofolate. 5,10-Methylenetetrahydrofolate + NADP+ <=> 5,10-Methenyltetrahydrofolate + NADPH (R01220, EC 1.5.1.5). Catalysed by methylenetetrahydrofolate dehydrogenase (NADP+) / methenyltetrahydrofolate cyclohydrolase: folD (MJO52_13015).
Step 3: 5,10-Methenyltetrahydrofolate <=> 10-Formyltetrahydrofolate. 5,10-Methenyltetrahydrofolate + H2O <=> 10-Formyltetrahydrofolate + H+ (R01655, EC 3.5.4.9). Catalysed by methylenetetrahydrofolate dehydrogenase (NADP+) / methenyltetrahydrofolate cyclohydrolase: folD.
Step 4: 10-Formyltetrahydrofolate => Tetrahydrofolate. Reaction R00943.

## Further reactions
1,4-Dihydroxy-2-naphthoyl-CoA => 1,4-Dihydroxy-2-naphthoate. 1,4-Dihydroxy-2-naphthoyl-CoA + H2O <=> 1,4-Dihydroxy-2-naphthoate + CoA (R07262, EC 3.1.2.28). Catalysed by 1,4-dihydroxy-2-naphthoyl-CoA hydrolase: MJO52_18595.
Hydrogenobyrinate a,c diamide => Cob(II)yrinate a,c diamide. Hydrogenobyrinate a,c diamide + Cobalt ion + ATP + H2O <=> Cob(II)yrinate a,c diamide + Orthophosphate + ADP + H+ (R05227, EC 6.6.1.2). Catalysed by cobaltochelatase CobN: cobN (MJO52_08415).
Demethylmenaquinol => Menaquinol. Demethylmenaquinol + S-Adenosyl-L-methionine <=> Menaquinol + S-Adenosyl-L-homocysteine (R09736, EC 2.1.1.163). Catalysed by demethylmenaquinone methyltransferase / 2-methoxy-6-polyprenyl-1,4-benzoquinol methylase: ubiE.
Cob(II)yrinate a,c diamide => Adenosyl cobyrinate a,c diamide. 2 ATP + 2 Cob(II)yrinate a,c diamide + [Reduced NADPH---hemoprotein reductase] <=> 2 Triphosphate + 2 Adenosyl cobyrinate a,c diamide + [Oxidized NADPH---hemoprotein reductase] (R12184, EC 2.5.1.17). Catalysed by cob(I)alamin adenosyltransferase: cobO (MJO52_18205).
Coproporphyrin III => Fe-coproporphyrin III. Fe-coproporphyrin III + 2 H+ <=> Coproporphyrin III + Fe2+ (R11329, EC 4.99.1.9). Catalysed by protoporphyrin/coproporphyrin ferrochelatase: hemH.
L-Formylkynurenine => L-Kynurenine. L-Formylkynurenine + H2O <=> Formate + L-Kynurenine (R01959, EC 3.5.1.9). Catalysed by arylformamidase: MJO52_16925.
Thiamin monophosphate => Thiamine. Thiamin monophosphate + H2O <=> Thiamine + Orthophosphate (R02135, EC 3.1.3.1). Catalysed by alkaline phosphatase: MJO52_20615, MJO52_20620.
3-Aminopropanal => beta-Alanine. 3-Aminopropanal + NAD+ + H2O <=> beta-Alanine + NADH + H+ (R00904, EC 1.2.1.3). Catalysed by aldehyde dehydrogenase (NAD+): MJO52_05565, MJO52_06915, MJO52_17625.
8-Amino-7-(carboxyamino)nonanoate => Dethiobiotin. 8-Amino-7-(carboxyamino)nonanoate + ATP <=> Dethiobiotin + ADP + Orthophosphate (R12934, EC 6.3.3.3). Catalysed by dethiobiotin synthetase: bioD.
Chorismate => 4-Amino-4-deoxychorismate. Chorismate + L-Glutamine <=> 4-Amino-4-deoxychorismate + L-Glutamate (R01716, EC 2.6.1.85). Catalysed by para-aminobenzoate synthetase component I: pabB (MJO52_11540).
Phylloquinone => Phylloquinol. Phylloquinone + NADH + H+ <=> Phylloquinol + NAD+ (R03816, EC 1.6.5.2). Catalysed by NAD(P)H dehydrogenase (quinone): wrbA (MJO52_06725), MJO52_11455.
Heme => Heme O. Heme + H2O + trans,trans-Farnesyl diphosphate <=> Heme O + Diphosphate (R07411, EC 2.5.1.141). Catalysed by heme o synthase: cyoE (MJO52_00250).
Heme O => Heme A. Heme O + H2O + 2 Acceptor <=> Heme A + 2 Reduced acceptor (R07412, EC 1.17.99.9). Catalysed by heme a synthase: MJO52_00245.
GTP => 7,8-Dihydroneopterin 3'-triphosphate. GTP + H2O <=> 7,8-Dihydroneopterin 3'-triphosphate + Formate (R00424, EC 3.5.4.16). Catalysed by GTP cyclohydrolase IA: folE.
4-Methyl-5-(2-phosphooxyethyl)thiazole + 4-Amino-5-hydroxymethyl-2-methylpyrimidine diphosphate => Thiamin monophosphate. 4-Amino-5-hydroxymethyl-2-methylpyrimidine diphosphate + 4-Methyl-5-(2-phosphooxyethyl)thiazole <=> Diphosphate + Thiamin monophosphate (R03223, EC 2.5.1.3). Catalysed by hydroxymethylpyrimidine kinase / phosphomethylpyrimidine kinase / thiamine-phosphate diphosphorylase: thiE.
Menaquinone => Menaquinol. Menaquinone + H+ + NADH <=> Menaquinol + NAD+ (R02964, EC 1.6.5.2). Catalysed by NAD(P)H dehydrogenase (quinone): wrbA, MJO52_11455.
NAD+ => NADP+. ATP + NAD+ <=> ADP + NADP+ (R00104, EC 2.7.1.23). Catalysed by NAD+ kinase: MJO52_12515.
Dihydrofolate <=> Folate. Dihydrofolate + NAD+ <=> Folate + NADH + H+ (R02235, EC 1.5.1.3). Catalysed by dihydrofolate reductase: MJO52_19240.
Folate => Tetrahydrofolate. Tetrahydrofolate + 2 NAD+ <=> Folate + 2 NADH + 2 H+ (R00937, EC 1.5.1.3). Catalysed by dihydrofolate reductase: MJO52_19240.
Tetrahydrofolate <=> THF-L-glutamate. ATP + Tetrahydrofolate + L-Glutamate <=> ADP + Orthophosphate + THF-L-glutamate (R00942, EC 6.3.2.17). Catalysed by dihydrofolate synthase / folylpolyglutamate synthase: folC.
Folate => Tetrahydrofolate. Tetrahydrofolate + 2 NADP+ <=> Folate + 2 NADPH + 2 H+ (R00940, EC 1.5.1.3). Catalysed by dihydrofolate reductase: MJO52_19240.
Dihydrofolate <=> Folate. Dihydrofolate + NADP+ <=> Folate + NADPH + H+ (R02236, EC 1.5.1.3). Catalysed by dihydrofolate reductase: MJO52_19240.
4-Amino-5-hydroxymethyl-2-methylpyrimidine => 4-Amino-2-methyl-5-(phosphooxymethyl)pyrimidine. ATP + 4-Amino-5-hydroxymethyl-2-methylpyrimidine <=> ADP + 4-Amino-2-methyl-5-(phosphooxymethyl)pyrimidine (R03471, EC 2.7.1.49). Catalysed by hydroxymethylpyrimidine/phosphomethylpyrimidine kinase: MJO52_02330; hydroxymethylpyrimidine kinase / phosphomethylpyrimidine kinase / thiamine-phosphate diphosphorylase: thiE.
Enzyme N6-(dihydrolipoyl)lysine <=> Enzyme N6-(lipoyl)lysine. Enzyme N6-(dihydrolipoyl)lysine + NAD+ <=> Enzyme N6-(lipoyl)lysine + NADH + H+ (R07618, EC 1.8.1.4). Catalysed by dihydrolipoyl dehydrogenase: lpdA (MJO52_15745).
L-Methionine => S-Adenosyl-L-methionine. Orthophosphate + Diphosphate + S-Adenosyl-L-methionine <=> ATP + L-Methionine + H2O (R00177, EC 2.5.1.6). Catalysed by S-adenosylmethionine synthetase: MJO52_04665, metK (MJO52_20530).
Cob(I)alamin => Cobamide coenzyme. ATP + Cob(I)alamin <=> Triphosphate + Cobamide coenzyme (R01492, EC 2.5.1.17). Catalysed by cob(I)alamin adenosyltransferase: cobO.
Biopterin => Tetrahydrobiopterin. Tetrahydrobiopterin + 2 NADP+ <=> Biopterin + 2 NADPH + 2 H+ (R01812, EC 1.5.1.33). Catalysed by pteridine reductase: MJO52_02105.
3-(4-Hydroxyphenyl)pyruvate => Homogentisate. 3-(4-Hydroxyphenyl)pyruvate + Oxygen <=> Homogentisate + CO2 (R02521, EC 1.13.11.27). Catalysed by 4-hydroxyphenylpyruvate dioxygenase: hppD (MJO52_00600).
L-Cysteine => [Enzyme]-S-sulfanylcysteine. [Enzyme]-cysteine + L-Cysteine <=> [Enzyme]-S-sulfanylcysteine + L-Alanine (R07460, EC 2.8.1.7). Catalysed by cysteine desulfurase: MJO52_04775.
Biopterin => 7,8-Dihydrobiopterin. 7,8-Dihydrobiopterin + NADP+ <=> Biopterin + NADPH + H+ (R12644, EC 1.5.1.33). Catalysed by pteridine reductase: MJO52_02105.
7,8-Dihydrobiopterin => Tetrahydrobiopterin. Tetrahydrobiopterin + NADP+ <=> 7,8-Dihydrobiopterin + NADPH + H+ (R11765, EC 1.5.1.3, 1.5.1.33). Catalysed by dihydrofolate reductase: MJO52_19240; pteridine reductase: MJO52_02105.
THF-polyglutamate <=> THF-polyglutamate. ATP + THF-polyglutamate(n) + L-Glutamate <=> ADP + Orthophosphate + THF-polyglutamate(n+1) (R04241, EC 6.3.2.17). Catalysed by dihydrofolate synthase / folylpolyglutamate synthase: folC.

## Modules complete in this genome
Tetrahydrofolate biosynthesis, GTP => THF (M00126)
Adenine ribonucleotide biosynthesis, IMP => ADP,ATP (M00049)
Pyrimidine ribonucleotide biosynthesis, UMP => UDP/UTP,CDP/CTP (M00052)
NAD biosynthesis, aspartate => quinolinate => NAD (M00115)
Ubiquinone biosynthesis, prokaryotes, chorismate (+ polyprenyl-PP) => ubiquinol (M00117)
Glutathione biosynthesis, glutamate => glutathione (M00118)
Coenzyme A biosynthesis, pantothenate => CoA (M00120)
Heme biosynthesis, plants and bacteria, glutamate => heme (M00121)
Biotin biosynthesis, pimeloyl-ACP/CoA => biotin (M00123)
Pyridoxal phosphate biosynthesis, erythrose-4P => pyridoxal-P (M00124)
Siroheme biosynthesis, glutamyl-tRNA => siroheme (M00846)
Lipoic acid biosynthesis, plants and bacteria, octanoyl-ACP => dihydrolipoyl-E2/H (M00881)
Molybdenum cofactor biosynthesis, GTP => molybdenum cofactor (M00880)
